One subsystem of Path2Models BMID000000142546, a genome-scale metabolic model of Rhodospirillum rubrum F11: 17 reactions and 20 genes.
The model assigns no subsystems; reactions are grouped by the KEGG pathway of their KEGG reaction, so a group may be only a fragment of its pathway. Arrows are two-way because the pipeline did not curate directions.

- H(+) + L-ornithinium(1+) <=> putrescine + CO(2) in the intracellular. L-ornithine carboxy-lyase (putrescine-forming) (EC 4.1.1.17), encoded by F11_08725. KEGG R00670.
- CO(2) + 2-oxoglutarate + NADPH <=> NADP(+) + isocitrate(3-) in the intracellular. Isocitrate:NADP+ oxidoreductase (decarboxylating) (EC 1.1.1.42), encoded by F11_01815. KEGG R00267.
- H(+) + glutathione disulfide(2-) + NADPH <=> NADP(+) + 2 glutathione in the intracellular. glutathione:NADP+ oxidoreductase (EC 1.6.4.2, 1.8.1.7), encoded by F11_03495. KEGG R00115.
- hydrogen peroxide + 2 glutathione <=> glutathione disulfide(2-) + 2 H2O in the intracellular. glutathione:hydrogen-peroxide oxidoreductase (EC 1.11.1.9), encoded by F11_00105 or F11_09575. KEGG R00274.
- H(+) + glutathione + ADP + phosphate <=> glycine + ATP + L-gamma-glutamyl-L-cysteinate(1-) in the intracellular. gamma-L-glutamyl-L-cysteine:glycine ligase (ADP-forming) (EC 6.3.2.3), encoded by F11_18875. KEGG R00497.
- H(+) + L-gamma-glutamyl-L-cysteinate(1-) + ADP + phosphate <=> ATP + L-cysteine zwitterion + L-glutamate in the intracellular. L-glutamate:L-cysteine gamma-ligase (ADP-forming) (EC 6.3.2.2), encoded by F11_02920. KEGG R00894.
- H2O + L-cysteinylglycine <=> glycine + L-cysteine zwitterion in the intracellular. L-cysteinylglycine dipeptidase (EC 3.4.11.1, 3.4.11.2, 3.4.11.23, 3.4.13.-, 3.4.13.18, 3.4.13.3), encoded by F11_00700 or F11_02330 or F11_11195. KEGG R00899.
- H2O + R-S-Cysteinylglycine <=> S-alkyl-L-cysteine + glycine in the intracellular. R04951 (EC 3.4.11.1, 3.4.11.2, 3.4.11.23, 3.4.13.-), encoded by F11_00700 or F11_02330 or F11_11195. KEGG R04951.
- H2O + R-S-Glutathione <=> H(+) + R-S-Cysteinylglycine + L-glutamate in the intracellular. (5-Glutamyl)-peptide:amino-acid 5-glutamyltransferase (EC 2.3.2.2), encoded by F11_01970 or F11_06970 or F11_12455 or F11_17005. KEGG R03916.
- H2O + glutathione <=> L-cysteinylglycine + L-glutamate in the intracellular. glutathione gamma-glutamylaminopeptidase (EC 2.3.2.2, 3.4.11.4, 3.4.19.13), encoded by F11_01970 or F11_06970 or F11_12455 or F11_17005. KEGG R00494.
- H(+) + an L-amino acid + glutathione <=> 5-L-glutamyl amino acid + L-cysteinylglycine in the intracellular. glutathione:L-amino-acid 5-glutamyltransferase (EC 2.3.2.2), encoded by F11_01970 or F11_06970 or F11_12455 or F11_17005. KEGG R01262.
- hexyl group + R-S-Glutathione <=> glutathione + RX in the intracellular. RX:glutathione R-transferase (EC 2.5.1.18), encoded by F11_00115 or F11_01675 or F11_16355 or F11_18800. KEGG R03522.
- H(+) + glutathionylspermidinium(2+) + ADP + phosphate <=> spermidine(3+) + ATP + glutathione in the intracellular. gamma-L-glutamyl-L-cysteinyl-glycine:spermidine ligase (ADP-forming) (EC 6.3.1.8, 6.3.1.9), encoded by F11_19045. KEGG R01917.
- spermidine(3+) + glutathione <=> glutathionylspermidinium(2+) + H2O in the intracellular. gamma-L-glutamyl-L-cysteinyl-glycine:spermidine amidase (EC 3.5.1.-, 3.5.1.78), encoded by F11_19045. KEGG R01918.
- H(+) + spermidine(3+) + 5'-S-methyl-5'-thioadenosine <=> putrescine + S-adenosylmethioninaminium in the intracellular. S-adenosylmethioninamine:putrescine 3-aminopropyltransferase (EC 2.5.1.16), encoded by F11_08715. KEGG R01920.
- H(+) + 5'-S-methyl-5'-thioadenosine + spermine(4+) <=> spermidine(3+) + S-adenosylmethioninaminium in the intracellular. S-adenosylmethioninamine:spermidine 3-aminopropyltransferase (EC 2.5.1.16, 2.5.1.22), encoded by F11_08715. KEGG R02869.
- H(+) + 5'-S-methyl-5'-thioadenosine + aminopropylcadaverine <=> S-adenosylmethioninaminium + cadaverine in the intracellular. S-adenosylmethioninamine:cadaverine 3-aminopropyltransferase (EC 2.5.1.16), encoded by F11_08715. KEGG R08359.

Subsystem: Glutathione metabolism